Collinsella_aerofaciens (ChildrenGutMicrobialGEMs): Pyrimidine metabolism
Organism: Collinsella aerofaciens
32 reactions.

1. ATP:nucleoside-diphosphate phosphatransferase, EC 2.7.4.6
   ATP + dUDP <=> ADP + dUTP  (cyrosol)

2. dUTP nucleotidohydrolase, EC 3.6.1.19
   H2O + dUTP => PPi + dUMP  (cyrosol)

3. 5,10-Methylenetetrahydrofolate:dUMP C-methyltransferase, EC 2.1.1.45
   5-10-Methylenetetrahydrofolate + dUMP => Dihydrofolate + dTMP  (cyrosol)

4. ATP:dTMP phosphotransferase, EC 2.7.4.12
   ATP + dTMP <=> ADP + dTDP  (cyrosol)

5. ATP:nucleoside-diphosphate phosphatransferase, EC 2.7.4.6
   ATP + dTDP <=> ADP + TTP  (cyrosol)

6. Thymidylate 5'-phosphohydrolase, EC 3.1.3.35
   H2O + dTMP => H+ + Phosphate + Thymidine  (cyrosol)

7. 5'-nucleotidase (dUMP), EC 3.1.3.5
   H2O + dUMP => H+ + Phosphate + Deoxyuridine  (cyrosol)

8. ATP:nucleoside-diphosphate phosphatransferase, EC 2.7.4.6
   ATP + UDP <=> ADP + UTP  (cyrosol)

9. UTP:ammonia ligase(ADP-forming), EC 6.3.4.2
   ATP + NH3 + UTP <=> 2 H+ + ADP + Phosphate + CTP  (cyrosol)

10. ATP:nucleoside-diphosphate phosphatransferase, EC 2.7.4.6
   ATP + CDP <=> ADP + CTP  (cyrosol)

11. Ribonucleotide reductase: CTP, EC 1.17.4.2
   trdrd + CTP => trdox + H2O + dCTP  (cyrosol)

12. ATP:nucleoside-diphosphate phosphatransferase, EC 2.7.4.6
   ATP + dCDP <=> ADP + dCTP  (cyrosol)

13. TRDR, EC 1.6.4.5
   H+ + trdox + NADPH <=> trdrd + NADP  (cyrosol)

14. Ribonucleotide reductase: UTP, EC 1.17.4.2
   trdrd + UTP => trdox + H2O + dUTP  (cyrosol)

15. UTP:ammonia ligase(ADP-forming), EC 6.3.4.2
   ATP + H2O + L-Glutamine + UTP => 2 H+ + ADP + Phosphate + CTP + L-Glutamate  (cyrosol)

16. 5,6-Dihydrouracil amidohydrolase, EC 3.5.2.2
   H2O + Hydrouracil => H+ + 3-Ureidopropanoate  (cyrosol)

17. ATP:CMP phosphotransferase, EC 2.7.4.14
   ATP + dCMP <=> ADP + dCDP  (cyrosol)

18. UMP:pyrophosphate phosphoribosyltransferase, EC 2.4.2.9
   PRPP + Uracil => PPi + UMP  (cyrosol)

19. Uridine 5'-monophosphate phosphohydrolase, EC 3.1.3.5
   H2O + UMP => H+ + Phosphate + Uridine  (cyrosol)

20. ATP:nucleoside-phosphate phosphotransferase, EC 2.7.4.-
   ATP + UMP => ADP + UDP  (cyrosol)
   Genes: unknown gene

21. Uracil hydro-lyase (adding D-ribose 5-phosphate), EC 4.2.1.70
   ribose-5-phosphate + Uracil => H2O + Pseudouridine 5'-phosphate  (cyrosol)

22. (S)-Dihydroorotate:oxygen oxidoreductase, EC 1.3.3.1
   O2 + S-Dihydroorotate => H2O2 + Orotate  (cyrosol)

23. Orotidine-5'-phosphate:pyrophosphate phosphoribosyltransferase, EC 2.4.2.10
   PRPP + Orotate => PPi + Orotidylic acid  (cyrosol)

24. Orotidine-5'-phosphate carboxy-lyase, EC 4.1.1.23
   H+ + Orotidylic acid => CO2 + UMP  (cyrosol)

25. Cytidine-5'-monophosphate phosphohydrolase, EC 3.1.3.5
   H2O + CMP => H+ + Phosphate + Cytidine  (cyrosol)

26. ITP:cytidine 5'-phosphotransferase, EC 2.7.1.48
   Cytidine + ITP <=> CMP + IDP  (cyrosol)

27. ATP:CMP phosphotransferase, EC 2.7.4.14
   ATP + CMP <=> ADP + CDP  (cyrosol)

28. 2'-Deoxycytidine 5'-monophosphate phosphohydrolase, EC 3.1.3.-
   H2O + dCMP => H+ + Phosphate + Deoxycytidine  (cyrosol)

29. (S)-Dihydroorotate amidohydrolase, EC 3.5.2.3
   H2O + S-Dihydroorotate <=> H+ + N-Carbamoyl-L-aspartate  (cyrosol)

30. Carbon-dioxide:L-glutamine amido-ligase (ADP-forming,, EC 6.3.5.5
   2 ATP + H2O + H2CO3 + L-Glutamine => H+ + 2 ADP + Phosphate + L-Glutamate + Carbamoylphosphate  (cyrosol)

31. Carbamoyl-phosphate:L-aspartate carbamoyltransferase, EC 2.1.3.2
   L-Aspartate + Carbamoylphosphate => 2 H+ + Phosphate + N-Carbamoyl-L-aspartate  (cyrosol)

32. 5,6-Dihydrothymine amidohydrolase, EC 3.5.2.2
   H2O + Dihydrothymine => H+ + 3-Ureidoisobutyrate  (cyrosol)